Fructose and mannose metabolism in Enterococcus faecalis ATCC 19433
Subsystem of AGORA2 Enterococcus faecalis ATCC 19433, a genome-scale metabolic model of Enterococcus faecalis ATCC 19433, version 2.01. It holds 21 reactions and 32 genes.

1. ATP:erythritol 4-phosphotransferase
   ATP + Erythritol ⇌ ADP + D-Erythritol 4-phosphate  (cytosol)
   Genes: WMC_RS11990 or WP_002357138.1

2. Fructose-2, 6-Bisphosphate 2-Phosphatase, EC 3.1.3.46
   beta-D-fructofuranose 2,6-bisphosphate(4-) + Water → D-Fructose 6-phosphate + hydrogenphosphate  (cytosol)
   Genes: WMC_RS03890 or WP_002411004.1
   KEGG R02731; MetaNetX MNXR99466

3. ADP:D-fructose-6-phosphate 1-phosphotransferase
   ADP + D-Fructose 6-phosphate ⇌ AMP + D-Fructose 1,6-bisphosphate + proton  (cytosol)
   Genes: WP_002355101.1 or WMC_RS16150

4. ITP:D-fructose-6-phosphate 1-phosphotransferase
   D-Fructose 6-phosphate + ITP(3-) ⇌ D-Fructose 1,6-bisphosphate + proton + IDP(3-)  (cytosol)
   Genes: WMC_RS06575

5. mannitol-1-phosphate 5-dehydrogenase, EC 1.1.1.17
   D-Mannitol 1-phosphate + Nicotinamide adenine dinucleotide ⇌ D-Fructose 6-phosphate + proton + Nicotinamide adenine dinucleotide - reduced  (cytosol)
   Genes: (WMC_RS05210 or WP_002355280.1) or (WMC_RS05210 or WP_002355280.1)
   MetaNetX MNXR83262

6. Mannose-6-Phosphate Isomerase, EC 5.3.1.8
   D-Mannose 6-phosphate ⇌ D-Fructose 6-phosphate  (cytosol)
   Genes: WP_002356580.1 or WMC_RS14480
   KEGG R01819; MetaNetX MNXR101382

7. sorbitol-6-phosphate dehydrogenase, EC 1.1.1.140
   Nicotinamide adenine dinucleotide + D-Sorbitol 6-phosphate ⇌ D-Fructose 6-phosphate + proton + Nicotinamide adenine dinucleotide - reduced  (cytosol)
   Genes: (WMC_RS03480 or WP_002355987.1) or (WP_002355987.1 or WMC_RS03480)
   MetaNetX MNXR84172

8. UTP:D-Fructose-6-Phosphate 1-Phosphotransferase
   D-Fructose 6-phosphate + UTP → D-Fructose 1,6-bisphosphate + proton + UDP  (cytosol)
   Genes: WMC_RS06575
   MetaNetX MNXR105312

9. Fucokinase, EC 2.7.1.52
   ATP + L-fucose → ADP + L-Fucose 1-phosphate + proton  (cytosol)
   Genes: WP_002355559.1 or WMC_RS06350 or WMC_RS06470 or WP_002355534.1
   MetaNetX MNXR99595

10. Hexokinase (D-Mannose:ATP), EC 2.7.1.1, 2.7.1.7
   ATP + D-Mannose → ADP + proton + D-Mannose 6-phosphate  (cytosol)
   Rhea 11031; KEGG R01326; MetaNetX MNXR95795

11. Phosphomannomutase, EC 5.4.2.8
   D-Mannose 1-phosphate ⇌ D-Mannose 6-phosphate  (cytosol)
   Genes: WMC_RS13915
   Rhea 11143; KEGG R01818; MetaNetX MNXR101729

12. L-rhamnose isomerase, EC 5.3.1.14
   L-Rhamnose ⇌ L-Rhamnulose  (cytosol)
   Genes: (WMC_RS05330 or WP_002355309.1) or (WMC_RS05330 or WP_002355309.1)
   MetaNetX MNXR4630

13. rhamnulokinase, EC 2.7.1.5
   ATP + L-Rhamnulose → ADP + proton + L-Rhamnulose 1-phosphate  (cytosol)
   Genes: WMC_RS05325 or WP_002363001.1
   MetaNetX MNXR4631

14. Rhamnulose-1-phosphate aldolase, EC 4.1.2.19
   L-Rhamnulose 1-phosphate ⇌ Dihydroxyacetone phosphate + (S)-lactaldehyde  (cytosol)
   Genes: WP_002363003.1 or WMC_RS05335
   MetaNetX MNXR84117

15. D-Fructose 1-Phosphate D-Glyceraldehyde-3-Phosphate-Lyase, EC 4.1.2.13
   D-Fructose 1-phosphate ⇌ Dihydroxyacetone phosphate + D-Glyceraldehyde  (cytosol)
   Genes: WMC_RS08705
   Rhea 30854; KEGG R02568; MetaNetX MNXR99460

16. Triokinase, EC 2.7.1.28
   ATP + D-Glyceraldehyde → ADP + Glyceraldehyde 3-phosphate + proton  (cytosol)
   Genes: WP_002356517.1 or WMC_RS14735
   KEGG R01059; MetaNetX MNXR104940

17. salicylaldehyde:NAD+ oxidoreductase
   Water + Nicotinamide adenine dinucleotide + Salicylaldehyde ⇌ 2 proton + Nicotinamide adenine dinucleotide - reduced + Salicylic acid, o-Hydroxybenzoic acid  (cytosol)
   Genes: WMC_RS08780 or WP_002381968.1

18. xylose isomerase, EC 5.3.1.5
   D-glucose ⇌ D-Fructose  (cytosol)
   Genes: WP_010816114.1 or WMC_RS09950
   MetaNetX MNXR93649

19. Hexokinase (D-Fructose:ATP), EC 2.7.1.1, 2.7.1.4
   ATP + D-Fructose → ADP + D-Fructose 6-phosphate + proton  (cytosol)
   KEGG R00867; MetaNetX MNXR100614

20. Ketohexokinase, EC 2.7.1.3
   ATP + D-Fructose → ADP + D-Fructose 1-phosphate + proton  (cytosol)
   Genes: WMC_RS04175
   Rhea 18148; KEGG R00866; MetaNetX MNXR100936

21. UTP:D-Tagatose 6-phosphate 1-phosphotransferase
   D-Tagatose 6-phosphate + UTP ⇌ proton + D-Tagatose 1,6-biphosphate + UDP  (cytosol)
   Genes: WMC_RS06575